Psychrobacter_sp_A1_bc48_testmultiplegenomes (TheMEMOLab/SalmonMicrobialGenomeAtlas_SMGA): Valine, leucine and isoleucine biosynthesis
Organism: an organism or community that the file does not name
11 reactions and 9 genes.
The model file names no subsystems; reactions are grouped by the subsystem or pathway that their identifiers have in BiGG, VMH, KEGG or MetaCyc, so a group may be only a fragment of its pathway.

reaction | equation | compartment | EC | gene rule | PMID
2R 3S 3 methylmalate NAD plus oxidoreductase | CO2 + NADH + 2-Oxobutanoate <-> NAD+ + D-erythro-3-Methylmalate | cytosol | 1.1.1.85 | Psychrobacter_sp._A1_bc48__testmultiplegenomes.RAST.CDS.1275 | -
L Valine pyruvate aminotransferase | Pyruvate + L-Valine <-> L-Alanine + 3-Methyl-2-oxobutanoate | cytosol | 2.6.1.66 | Psychrobacter_sp._A1_bc48__testmultiplegenomes.RAST.CDS.146 | -
acetyl CoA 3 methyl 2 oxobutanoate C acetyltransferase thioester hydrolysing carboxymethyl forming | H2O + Acetyl-CoA + 3-Methyl-2-oxobutanoate -> H+ + CoA + 3-Carboxy-3-hydroxy-4-methylpentanoate | cytosol | 2.3.3.13, 4.1.3.12 | Psychrobacter_sp._A1_bc48__testmultiplegenomes.RAST.CDS.2021 | -
2 Isopropylmalate hydro lyase | 3-Carboxy-3-hydroxy-4-methylpentanoate <-> H2O + 2-Isopropylmaleate | cytosol | 4.2.1.33 | Psychrobacter_sp._A1_bc48__testmultiplegenomes.RAST.CDS.1273 or (Psychrobacter_sp._A1_bc48__testmultiplegenomes.RAST.CDS.1273 and Psychrobacter_sp._A1_bc48__testmultiplegenomes.RAST.CDS.1272) or Psychrobacter_sp._A1_bc48__testmultiplegenomes.RAST.CDS.1272 | -
3 Isopropylmalate hydro lyase | 3-Carboxy-2-hydroxy-4-methylpentanoate <-> H2O + 2-Isopropylmaleate | cytosol | 4.2.1.33 | Psychrobacter_sp._A1_bc48__testmultiplegenomes.RAST.CDS.1273 or (Psychrobacter_sp._A1_bc48__testmultiplegenomes.RAST.CDS.1272 and Psychrobacter_sp._A1_bc48__testmultiplegenomes.RAST.CDS.1273) or Psychrobacter_sp._A1_bc48__testmultiplegenomes.RAST.CDS.1272 | -
3 Isopropylmalate NAD plus oxidoreductase | NAD+ + 3-Carboxy-2-hydroxy-4-methylpentanoate <-> H+ + NADH + 3-Carboxy-4-methyl-2-oxopentanoate | cytosol | 1.1.1.85 | Psychrobacter_sp._A1_bc48__testmultiplegenomes.RAST.CDS.1275 | -
R01652 | H+ + 3-Carboxy-4-methyl-2-oxopentanoate -> CO2 + 4-Methyl-2-oxopentanoate | cytosol | - | unknown gene | -
2 3 Dihydroxy 3 methylbutanoate NADP plus oxidoreductase isomerizing | NADP+ + (R)-2,3-Dihydroxy-3-methylbutanoate <-> H+ + NADPH + 2-Oxo-3-hydroxyisovalerate | cytosol | 1.1.1.86 | Psychrobacter_sp._A1_bc48__testmultiplegenomes.RAST.CDS.885 | -
2 3 Dihydroxy 3 methylpentanoate NADP plus oxidoreductase isomerizing | NADP+ + (R)-2,3-Dihydroxy-3-methylpentanoate <-> H+ + NADPH + (R)-3-Hydroxy-3-methyl-2-oxopentanoate | cytosol | 1.1.1.86 | Psychrobacter_sp._A1_bc48__testmultiplegenomes.RAST.CDS.885 | -
2 3 Dihydroxy 3 methylpentanoate hydro lyase | (R)-2,3-Dihydroxy-3-methylpentanoate -> H2O + (S)-3-Methyl-2-oxopentanoate | cytosol | 4.2.1.9 | Psychrobacter_sp._A1_bc48__testmultiplegenomes.RAST.CDS.2126 | -
pyruvate 2 oxobutanoate acetaldehydetransferase decarboxylating | H+ + Pyruvate + 2-Oxobutanoate -> CO2 + (S)-2-Aceto-2-hydroxybutanoate | cytosol | 2.2.1.6 | Psychrobacter_sp._A1_bc48__testmultiplegenomes.RAST.CDS.883 or Psychrobacter_sp._A1_bc48__testmultiplegenomes.RAST.CDS.884 | -

Genes: Psychrobacter_sp._A1_bc48__testmultiplegenomes.RAST.CDS.1275, Psychrobacter_sp._A1_bc48__testmultiplegenomes.RAST.CDS.2021, Psychrobacter_sp._A1_bc48__testmultiplegenomes.RAST.CDS.146, Psychrobacter_sp._A1_bc48__testmultiplegenomes.RAST.CDS.1273, Psychrobacter_sp._A1_bc48__testmultiplegenomes.RAST.CDS.1272, Psychrobacter_sp._A1_bc48__testmultiplegenomes.RAST.CDS.885, Psychrobacter_sp._A1_bc48__testmultiplegenomes.RAST.CDS.2126, Psychrobacter_sp._A1_bc48__testmultiplegenomes.RAST.CDS.883, Psychrobacter_sp._A1_bc48__testmultiplegenomes.RAST.CDS.884